# Fatty acid metabolism - Salmonella enterica subsp. enterica serovar Heidelberg B182
KEGG pathway shb01212
Organism: Salmonella enterica subsp. enterica serovar Heidelberg B182 (Prokaryotes > Bacteria > Enterobacteria > Salmonella)
Projected from a reference pathway through KEGG orthologs, so not all of it need apply to this organism.
Class: Pathway map

Fatty acid biosynthesis, elongation (module M00083, complete in this genome)
1. Acetyl-[acyl-carrier protein] + Malonyl-[acyl-carrier protein] => Acetoacetyl-[acp]. Acetyl-[acyl-carrier protein] + Malonyl-[acyl-carrier protein] <=> Acetoacetyl-[acp] + CO2 + Acyl-carrier protein (R04355, EC 2.3.1.179, 2.3.1.41). Catalysed by 3-oxoacyl-[acyl-carrier-protein] synthase I: SU5_02973; 3-oxoacyl-[acyl-carrier-protein] synthase II: SU5_01823.
2. Acetoacetyl-[acp] => (3R)-3-Hydroxybutanoyl-[acyl-carrier protein]. (3R)-3-Hydroxybutanoyl-[acyl-carrier protein] + NADP+ <=> Acetoacetyl-[acp] + NADPH + H+ (R04533, EC 1.1.1.100). Catalysed by 3-oxoacyl-[acyl-carrier protein] reductase: SU5_01821, SU5_03525.
3. (3R)-3-Hydroxybutanoyl-[acyl-carrier protein] => But-2-enoyl-[acyl-carrier protein]. (3R)-3-Hydroxybutanoyl-[acyl-carrier protein] <=> But-2-enoyl-[acyl-carrier protein] + H2O (R04428, EC 4.2.1.59). Catalysed by 3-hydroxyacyl-[acyl-carrier protein] dehydratase / trans-2-decenoyl-[acyl-carrier protein] isomerase: SU5_01702; 3-hydroxyacyl-[acyl-carrier-protein] dehydratase: SU5_0876.
4. But-2-enoyl-[acyl-carrier protein] => Butyryl-[acp]. Butyryl-[acp] + NAD+ <=> But-2-enoyl-[acyl-carrier protein] + NADH + H+ (R04429, EC 1.3.1.9). Catalysed by enoyl-[acyl-carrier protein] reductase I: SU5_02309. Alternatively: Butyryl-[acp] + NADP+ <=> But-2-enoyl-[acyl-carrier protein] + NADPH + H+ (R04430, EC 1.3.1.10). Catalysed by enoyl-[acyl-carrier protein] reductase I: SU5_02309.
5. Butyryl-[acp] + Malonyl-[acyl-carrier protein] => 3-Oxohexanoyl-[acp]. Butyryl-[acp] + Malonyl-[acyl-carrier protein] <=> 3-Oxohexanoyl-[acp] + CO2 + Acyl-carrier protein (R04952, EC 2.3.1.179, 2.3.1.41). Catalysed by 3-oxoacyl-[acyl-carrier-protein] synthase I: SU5_02973; 3-oxoacyl-[acyl-carrier-protein] synthase II: SU5_01823.
6. 3-Oxohexanoyl-[acp] => (3R)-3-Hydroxyhexanoyl-[acyl-carrier protein]. (3R)-3-Hydroxyhexanoyl-[acyl-carrier protein] + NADP+ <=> 3-Oxohexanoyl-[acp] + NADPH + H+ (R04953, EC 1.1.1.100). Catalysed by 3-oxoacyl-[acyl-carrier protein] reductase: SU5_01821, SU5_03525.
7. (3R)-3-Hydroxyhexanoyl-[acyl-carrier protein] => trans-Hex-2-enoyl-[acp]. (3R)-3-Hydroxyhexanoyl-[acyl-carrier protein] <=> trans-Hex-2-enoyl-[acp] + H2O (R04954, EC 4.2.1.59). Catalysed by 3-hydroxyacyl-[acyl-carrier protein] dehydratase / trans-2-decenoyl-[acyl-carrier protein] isomerase: SU5_01702; 3-hydroxyacyl-[acyl-carrier-protein] dehydratase: SU5_0876.
8. trans-Hex-2-enoyl-[acp] => Hexanoyl-[acp]. Hexanoyl-[acp] + NAD+ <=> trans-Hex-2-enoyl-[acp] + NADH + H+ (R04955, EC 1.3.1.9). Catalysed by enoyl-[acyl-carrier protein] reductase I: SU5_02309. Alternatively: Hexanoyl-[acp] + NADP+ <=> trans-Hex-2-enoyl-[acp] + NADPH + H+ (R04956, EC 1.3.1.10). Catalysed by enoyl-[acyl-carrier protein] reductase I: SU5_02309.
9. Hexanoyl-[acp] + Malonyl-[acyl-carrier protein] => 3-Oxooctanoyl-[acp]. Hexanoyl-[acp] + Malonyl-[acyl-carrier protein] <=> 3-Oxooctanoyl-[acp] + CO2 + Acyl-carrier protein (R04957, EC 2.3.1.179, 2.3.1.41). Catalysed by 3-oxoacyl-[acyl-carrier-protein] synthase I: SU5_02973; 3-oxoacyl-[acyl-carrier-protein] synthase II: SU5_01823.
10. 3-Oxooctanoyl-[acp] => (3R)-3-Hydroxyoctanoyl-[acyl-carrier protein]. (3R)-3-Hydroxyoctanoyl-[acyl-carrier protein] + NADP+ <=> 3-Oxooctanoyl-[acp] + NADPH + H+ (R04536, EC 1.1.1.100). Catalysed by 3-oxoacyl-[acyl-carrier protein] reductase: SU5_01821, SU5_03525.
11. (3R)-3-Hydroxyoctanoyl-[acyl-carrier protein] => trans-Oct-2-enoyl-[acp]. (3R)-3-Hydroxyoctanoyl-[acyl-carrier protein] <=> trans-Oct-2-enoyl-[acp] + H2O (R04537, EC 4.2.1.59). Catalysed by 3-hydroxyacyl-[acyl-carrier protein] dehydratase / trans-2-decenoyl-[acyl-carrier protein] isomerase: SU5_01702; 3-hydroxyacyl-[acyl-carrier-protein] dehydratase: SU5_0876.
12. trans-Oct-2-enoyl-[acp] => Octanoyl-[acp]. Octanoyl-[acp] + NAD+ <=> trans-Oct-2-enoyl-[acp] + NADH + H+ (R04958, EC 1.3.1.9). Catalysed by enoyl-[acyl-carrier protein] reductase I: SU5_02309. Alternatively: Octanoyl-[acp] + NADP+ <=> trans-Oct-2-enoyl-[acp] + NADPH + H+ (R04959, EC 1.3.1.10). Catalysed by enoyl-[acyl-carrier protein] reductase I: SU5_02309.
13. Octanoyl-[acp] + Malonyl-[acyl-carrier protein] => 3-Oxodecanoyl-[acp]. Octanoyl-[acp] + Malonyl-[acyl-carrier protein] <=> 3-Oxodecanoyl-[acp] + CO2 + Acyl-carrier protein (R04960, EC 2.3.1.179, 2.3.1.41). Catalysed by 3-oxoacyl-[acyl-carrier-protein] synthase I: SU5_02973; 3-oxoacyl-[acyl-carrier-protein] synthase II: SU5_01823.
14. 3-Oxodecanoyl-[acp] => (3R)-3-Hydroxydecanoyl-[acyl-carrier protein]. (3R)-3-Hydroxydecanoyl-[acyl-carrier protein] + NADP+ <=> 3-Oxodecanoyl-[acp] + NADPH (R04534, EC 1.1.1.100). Catalysed by 3-oxoacyl-[acyl-carrier protein] reductase: SU5_01821, SU5_03525.
15. (3R)-3-Hydroxydecanoyl-[acyl-carrier protein] => trans-Dec-2-enoyl-[acp]. (3R)-3-Hydroxydecanoyl-[acyl-carrier protein] <=> trans-Dec-2-enoyl-[acp] + H2O (R04535, EC 4.2.1.59). Catalysed by 3-hydroxyacyl-[acyl-carrier protein] dehydratase / trans-2-decenoyl-[acyl-carrier protein] isomerase: SU5_01702; 3-hydroxyacyl-[acyl-carrier-protein] dehydratase: SU5_0876.
16. trans-Dec-2-enoyl-[acp] => Decanoyl-[acp]. Decanoyl-[acp] + NAD+ <=> trans-Dec-2-enoyl-[acp] + NADH + H+ (R04961, EC 1.3.1.9). Catalysed by enoyl-[acyl-carrier protein] reductase I: SU5_02309. Alternatively: Decanoyl-[acp] + NADP+ <=> trans-Dec-2-enoyl-[acp] + NADPH + H+ (R04962, EC 1.3.1.10). Catalysed by enoyl-[acyl-carrier protein] reductase I: SU5_02309.
17. Decanoyl-[acp] + Malonyl-[acyl-carrier protein] => 3-Oxododecanoyl-[acp]. Decanoyl-[acp] + Malonyl-[acyl-carrier protein] <=> 3-Oxododecanoyl-[acp] + CO2 + Acyl-carrier protein (R04963, EC 2.3.1.179, 2.3.1.41). Catalysed by 3-oxoacyl-[acyl-carrier-protein] synthase I: SU5_02973; 3-oxoacyl-[acyl-carrier-protein] synthase II: SU5_01823.
18. 3-Oxododecanoyl-[acp] => (3R)-3-Hydroxydodecanoyl-[acyl-carrier protein]. (3R)-3-Hydroxydodecanoyl-[acyl-carrier protein] + NADP+ <=> 3-Oxododecanoyl-[acp] + NADPH + H+ (R04964, EC 1.1.1.100). Catalysed by 3-oxoacyl-[acyl-carrier protein] reductase: SU5_01821, SU5_03525.
19. (3R)-3-Hydroxydodecanoyl-[acyl-carrier protein] => trans-Dodec-2-enoyl-[acp]. (3R)-3-Hydroxydodecanoyl-[acyl-carrier protein] <=> trans-Dodec-2-enoyl-[acp] + H2O (R04965, EC 4.2.1.59). Catalysed by 3-hydroxyacyl-[acyl-carrier protein] dehydratase / trans-2-decenoyl-[acyl-carrier protein] isomerase: SU5_01702; 3-hydroxyacyl-[acyl-carrier-protein] dehydratase: SU5_0876.
20. trans-Dodec-2-enoyl-[acp] => Dodecanoyl-[acyl-carrier protein]. Dodecanoyl-[acyl-carrier protein] + NAD+ <=> trans-Dodec-2-enoyl-[acp] + NADH + H+ (R04724, EC 1.3.1.9). Catalysed by enoyl-[acyl-carrier protein] reductase I: SU5_02309. Alternatively: Dodecanoyl-[acyl-carrier protein] + NADP+ <=> trans-Dodec-2-enoyl-[acp] + NADPH + H+ (R04725, EC 1.3.1.10). Catalysed by enoyl-[acyl-carrier protein] reductase I: SU5_02309.
21. Dodecanoyl-[acyl-carrier protein] + Malonyl-[acyl-carrier protein] => 3-Oxotetradecanoyl-[acp]. Dodecanoyl-[acyl-carrier protein] + Malonyl-[acyl-carrier protein] <=> 3-Oxotetradecanoyl-[acp] + CO2 + Acyl-carrier protein (R04726, EC 2.3.1.179, 2.3.1.41). Catalysed by 3-oxoacyl-[acyl-carrier-protein] synthase I: SU5_02973; 3-oxoacyl-[acyl-carrier-protein] synthase II: SU5_01823.
22. 3-Oxotetradecanoyl-[acp] => (3R)-3-Hydroxytetradecanoyl-[acyl-carrier protein]. (3R)-3-Hydroxytetradecanoyl-[acyl-carrier protein] + NADP+ <=> 3-Oxotetradecanoyl-[acp] + NADPH + H+ (R04566, EC 1.1.1.100). Catalysed by 3-oxoacyl-[acyl-carrier protein] reductase: SU5_01821, SU5_03525.
23. (3R)-3-Hydroxytetradecanoyl-[acyl-carrier protein] => trans-Tetradec-2-enoyl-[acp]. (3R)-3-Hydroxytetradecanoyl-[acyl-carrier protein] <=> trans-Tetradec-2-enoyl-[acp] + H2O (R04568, EC 4.2.1.59). Catalysed by 3-hydroxyacyl-[acyl-carrier protein] dehydratase / trans-2-decenoyl-[acyl-carrier protein] isomerase: SU5_01702; 3-hydroxyacyl-[acyl-carrier-protein] dehydratase: SU5_0876.
24. trans-Tetradec-2-enoyl-[acp] => Tetradecanoyl-[acp]. Tetradecanoyl-[acp] + NAD+ <=> trans-Tetradec-2-enoyl-[acp] + NADH + H+ (R04966, EC 1.3.1.9). Catalysed by enoyl-[acyl-carrier protein] reductase I: SU5_02309. Alternatively: Tetradecanoyl-[acp] + NADP+ <=> trans-Tetradec-2-enoyl-[acp] + NADPH + H+ (R04967, EC 1.3.1.10). Catalysed by enoyl-[acyl-carrier protein] reductase I: SU5_02309.
25. Tetradecanoyl-[acp] + Malonyl-[acyl-carrier protein] => 3-Oxohexadecanoyl-[acp]. Tetradecanoyl-[acp] + Malonyl-[acyl-carrier protein] <=> 3-Oxohexadecanoyl-[acp] + CO2 + Acyl-carrier protein (R04968, EC 2.3.1.179, 2.3.1.41). Catalysed by 3-oxoacyl-[acyl-carrier-protein] synthase I: SU5_02973; 3-oxoacyl-[acyl-carrier-protein] synthase II: SU5_01823.
26. 3-Oxohexadecanoyl-[acp] => (3R)-3-Hydroxypalmitoyl-[acyl-carrier protein]. (3R)-3-Hydroxypalmitoyl-[acyl-carrier protein] + NADP+ <=> 3-Oxohexadecanoyl-[acp] + NADPH + H+ (R04543, EC 1.1.1.100). Catalysed by 3-oxoacyl-[acyl-carrier protein] reductase: SU5_01821, SU5_03525.
27. (3R)-3-Hydroxypalmitoyl-[acyl-carrier protein] => trans-Hexadec-2-enoyl-[acp]. (3R)-3-Hydroxypalmitoyl-[acyl-carrier protein] <=> trans-Hexadec-2-enoyl-[acp] + H2O (R04544, EC 4.2.1.59). Catalysed by 3-hydroxyacyl-[acyl-carrier protein] dehydratase / trans-2-decenoyl-[acyl-carrier protein] isomerase: SU5_01702; 3-hydroxyacyl-[acyl-carrier-protein] dehydratase: SU5_0876.
28. trans-Hexadec-2-enoyl-[acp] => Hexadecanoyl-[acp]. Hexadecanoyl-[acp] + NAD+ <=> trans-Hexadec-2-enoyl-[acp] + NADH + H+ (R04969, EC 1.3.1.9). Catalysed by enoyl-[acyl-carrier protein] reductase I: SU5_02309. Alternatively: Hexadecanoyl-[acp] + NADP+ <=> trans-Hexadec-2-enoyl-[acp] + NADPH + H+ (R04970, EC 1.3.1.10). Catalysed by enoyl-[acyl-carrier protein] reductase I: SU5_02309.

beta-Oxidation (module M00087, complete in this genome)
1. Palmitoyl-CoA => trans-Hexadec-2-enoyl-CoA. Palmitoyl-CoA + FAD <=> trans-Hexadec-2-enoyl-CoA + FADH2 (R01279, EC 1.3.8.7, 1.3.99.-). Catalysed by acyl-CoA dehydrogenase: SU5_01526; acyl-CoA dehydrogenase: SU5_0945.
2. trans-Hexadec-2-enoyl-CoA <=> (S)-3-Hydroxyhexadecanoyl-CoA. (S)-3-Hydroxyhexadecanoyl-CoA <=> trans-Hexadec-2-enoyl-CoA + H2O (R04738, EC 4.2.1.17). Catalysed by 3-hydroxyacyl-CoA dehydrogenase / enoyl-CoA hydratase / 3-hydroxybutyryl-CoA epimerase: SU5_02983; 3-hydroxyacyl-CoA dehydrogenase / enoyl-CoA hydratase / 3-hydroxybutyryl-CoA epimerase / enoyl-CoA isomerase: SU5_091.
3. (S)-3-Hydroxyhexadecanoyl-CoA <=> 3-Oxopalmitoyl-CoA. (S)-3-Hydroxyhexadecanoyl-CoA + NAD+ <=> 3-Oxopalmitoyl-CoA + NADH + H+ (R04737, EC 1.1.1.35). Catalysed by 3-hydroxyacyl-CoA dehydrogenase / enoyl-CoA hydratase / 3-hydroxybutyryl-CoA epimerase: SU5_02983; 3-hydroxyacyl-CoA dehydrogenase / enoyl-CoA hydratase / 3-hydroxybutyryl-CoA epimerase / enoyl-CoA isomerase: SU5_091.
4. 3-Oxopalmitoyl-CoA <=> Tetradecanoyl-CoA + Acetyl-CoA. Tetradecanoyl-CoA + Acetyl-CoA <=> CoA + 3-Oxopalmitoyl-CoA (R03991, EC 2.3.1.16). Catalysed by acetyl-CoA acyltransferase: SU5_02984, SU5_090.
5. Tetradecanoyl-CoA => trans-Tetradec-2-enoyl-CoA. Tetradecanoyl-CoA + FAD <=> trans-Tetradec-2-enoyl-CoA + FADH2 (R03990, EC 1.3.8.7, 1.3.99.-). Catalysed by acyl-CoA dehydrogenase: SU5_01526; acyl-CoA dehydrogenase: SU5_0945.
6. trans-Tetradec-2-enoyl-CoA <=> (S)-3-Hydroxytetradecanoyl-CoA. (S)-3-Hydroxytetradecanoyl-CoA <=> trans-Tetradec-2-enoyl-CoA + H2O (R04740, EC 4.2.1.17). Catalysed by 3-hydroxyacyl-CoA dehydrogenase / enoyl-CoA hydratase / 3-hydroxybutyryl-CoA epimerase: SU5_02983; 3-hydroxyacyl-CoA dehydrogenase / enoyl-CoA hydratase / 3-hydroxybutyryl-CoA epimerase / enoyl-CoA isomerase: SU5_091.
7. (S)-3-Hydroxytetradecanoyl-CoA <=> 3-Oxotetradecanoyl-CoA. (S)-3-Hydroxytetradecanoyl-CoA + NAD+ <=> 3-Oxotetradecanoyl-CoA + NADH (R04739, EC 1.1.1.35). Catalysed by 3-hydroxyacyl-CoA dehydrogenase / enoyl-CoA hydratase / 3-hydroxybutyryl-CoA epimerase: SU5_02983; 3-hydroxyacyl-CoA dehydrogenase / enoyl-CoA hydratase / 3-hydroxybutyryl-CoA epimerase / enoyl-CoA isomerase: SU5_091.
8. 3-Oxotetradecanoyl-CoA <=> Lauroyl-CoA + Acetyl-CoA. Lauroyl-CoA + Acetyl-CoA <=> CoA + 3-Oxotetradecanoyl-CoA (R03858, EC 2.3.1.16). Catalysed by acetyl-CoA acyltransferase: SU5_02984, SU5_090.
9. Lauroyl-CoA => 2-trans-Dodecenoyl-CoA. Lauroyl-CoA + FAD <=> 2-trans-Dodecenoyl-CoA + FADH2 (R03857, EC 1.3.8.7, 1.3.99.-). Catalysed by acyl-CoA dehydrogenase: SU5_01526; acyl-CoA dehydrogenase: SU5_0945.
10. 2-trans-Dodecenoyl-CoA <=> (S)-3-Hydroxydodecanoyl-CoA. (S)-3-Hydroxydodecanoyl-CoA <=> 2-trans-Dodecenoyl-CoA + H2O (R04170, EC 4.2.1.17). Catalysed by 3-hydroxyacyl-CoA dehydrogenase / enoyl-CoA hydratase / 3-hydroxybutyryl-CoA epimerase: SU5_02983; 3-hydroxyacyl-CoA dehydrogenase / enoyl-CoA hydratase / 3-hydroxybutyryl-CoA epimerase / enoyl-CoA isomerase: SU5_091.
11. (S)-3-Hydroxydodecanoyl-CoA <=> 3-Oxododecanoyl-CoA. (S)-3-Hydroxydodecanoyl-CoA + NAD+ <=> 3-Oxododecanoyl-CoA + NADH + H+ (R04741, EC 1.1.1.35). Catalysed by 3-hydroxyacyl-CoA dehydrogenase / enoyl-CoA hydratase / 3-hydroxybutyryl-CoA epimerase: SU5_02983; 3-hydroxyacyl-CoA dehydrogenase / enoyl-CoA hydratase / 3-hydroxybutyryl-CoA epimerase / enoyl-CoA isomerase: SU5_091.
12. 3-Oxododecanoyl-CoA <=> Decanoyl-CoA + Acetyl-CoA. Decanoyl-CoA + Acetyl-CoA <=> CoA + 3-Oxododecanoyl-CoA (R04742, EC 2.3.1.16). Catalysed by acetyl-CoA acyltransferase: SU5_02984, SU5_090.
13. Decanoyl-CoA => trans-Dec-2-enoyl-CoA. Decanoyl-CoA + FAD <=> trans-Dec-2-enoyl-CoA + FADH2 (R04754, EC 1.3.8.7, 1.3.99.-). Catalysed by acyl-CoA dehydrogenase: SU5_01526; acyl-CoA dehydrogenase: SU5_0945.
14. trans-Dec-2-enoyl-CoA <=> (S)-Hydroxydecanoyl-CoA. (S)-Hydroxydecanoyl-CoA <=> trans-Dec-2-enoyl-CoA + H2O (R04744, EC 4.2.1.17). Catalysed by 3-hydroxyacyl-CoA dehydrogenase / enoyl-CoA hydratase / 3-hydroxybutyryl-CoA epimerase: SU5_02983; 3-hydroxyacyl-CoA dehydrogenase / enoyl-CoA hydratase / 3-hydroxybutyryl-CoA epimerase / enoyl-CoA isomerase: SU5_091.
15. (S)-Hydroxydecanoyl-CoA <=> 3-Oxodecanoyl-CoA. Reaction R04743. No gene is listed for this step.
16. 3-Oxodecanoyl-CoA <=> Octanoyl-CoA + Acetyl-CoA. Octanoyl-CoA + Acetyl-CoA <=> CoA + 3-Oxodecanoyl-CoA (R03778, EC 2.3.1.16). Catalysed by acetyl-CoA acyltransferase: SU5_02984, SU5_090.
17. Octanoyl-CoA => trans-Oct-2-enoyl-CoA. Octanoyl-CoA + FAD <=> trans-Oct-2-enoyl-CoA + FADH2 (R03777, EC 1.3.8.7, 1.3.99.-). Catalysed by acyl-CoA dehydrogenase: SU5_01526; acyl-CoA dehydrogenase: SU5_0945.
18. trans-Oct-2-enoyl-CoA <=> (S)-3-Hydroxyoctanoyl-CoA. (S)-3-Hydroxyoctanoyl-CoA <=> trans-Oct-2-enoyl-CoA + H2O (R04746, EC 4.2.1.17). Catalysed by 3-hydroxyacyl-CoA dehydrogenase / enoyl-CoA hydratase / 3-hydroxybutyryl-CoA epimerase: SU5_02983; 3-hydroxyacyl-CoA dehydrogenase / enoyl-CoA hydratase / 3-hydroxybutyryl-CoA epimerase / enoyl-CoA isomerase: SU5_091.
19. (S)-3-Hydroxyoctanoyl-CoA <=> 3-Oxooctanoyl-CoA. (S)-3-Hydroxyoctanoyl-CoA + NAD+ <=> 3-Oxooctanoyl-CoA + NADH + H+ (R04745, EC 1.1.1.35). Catalysed by 3-hydroxyacyl-CoA dehydrogenase / enoyl-CoA hydratase / 3-hydroxybutyryl-CoA epimerase: SU5_02983; 3-hydroxyacyl-CoA dehydrogenase / enoyl-CoA hydratase / 3-hydroxybutyryl-CoA epimerase / enoyl-CoA isomerase: SU5_091.
20. 3-Oxooctanoyl-CoA <=> Hexanoyl-CoA + Acetyl-CoA. Hexanoyl-CoA + Acetyl-CoA <=> CoA + 3-Oxooctanoyl-CoA (R04747, EC 2.3.1.16). Catalysed by acetyl-CoA acyltransferase: SU5_02984, SU5_090.
21. Hexanoyl-CoA => trans-Hex-2-enoyl-CoA. Hexanoyl-CoA + FAD <=> trans-Hex-2-enoyl-CoA + FADH2 (R04751, EC 1.3.8.7, 1.3.99.-). Catalysed by acyl-CoA dehydrogenase: SU5_01526; acyl-CoA dehydrogenase: SU5_0945.
22. trans-Hex-2-enoyl-CoA <=> (S)-Hydroxyhexanoyl-CoA. (S)-Hydroxyhexanoyl-CoA <=> trans-Hex-2-enoyl-CoA + H2O (R04749, EC 4.2.1.17). Catalysed by 3-hydroxyacyl-CoA dehydrogenase / enoyl-CoA hydratase / 3-hydroxybutyryl-CoA epimerase: SU5_02983; 3-hydroxyacyl-CoA dehydrogenase / enoyl-CoA hydratase / 3-hydroxybutyryl-CoA epimerase / enoyl-CoA isomerase: SU5_091.
23. (S)-Hydroxyhexanoyl-CoA <=> 3-Oxohexanoyl-CoA. (S)-Hydroxyhexanoyl-CoA + NAD+ <=> 3-Oxohexanoyl-CoA + NADH + H+ (R04748, EC 1.1.1.35). Catalysed by 3-hydroxyacyl-CoA dehydrogenase / enoyl-CoA hydratase / 3-hydroxybutyryl-CoA epimerase: SU5_02983; 3-hydroxyacyl-CoA dehydrogenase / enoyl-CoA hydratase / 3-hydroxybutyryl-CoA epimerase / enoyl-CoA isomerase: SU5_091.
24. 3-Oxohexanoyl-CoA <=> Butanoyl-CoA + Acetyl-CoA. Acetyl-CoA + Butanoyl-CoA <=> CoA + 3-Oxohexanoyl-CoA (R01177, EC 2.3.1.16, 2.3.1.9). Catalysed by acetyl-CoA C-acetyltransferase: SU5_03509; acetyl-CoA acyltransferase: SU5_02984, SU5_090.
25. Butanoyl-CoA <=> Crotonoyl-CoA. Butanoyl-CoA + FAD <=> FADH2 + Crotonoyl-CoA (R01175, EC 1.3.8.7, 1.3.99.-). Catalysed by acyl-CoA dehydrogenase: SU5_01526; acyl-CoA dehydrogenase: SU5_0945.
26. Crotonoyl-CoA <=> (S)-3-Hydroxybutanoyl-CoA. (S)-3-Hydroxybutanoyl-CoA <=> Crotonoyl-CoA + H2O (R03026, EC 4.2.1.17). Catalysed by 3-hydroxyacyl-CoA dehydrogenase / enoyl-CoA hydratase / 3-hydroxybutyryl-CoA epimerase: SU5_02983; 3-hydroxyacyl-CoA dehydrogenase / enoyl-CoA hydratase / 3-hydroxybutyryl-CoA epimerase / enoyl-CoA isomerase: SU5_091.
27. (S)-3-Hydroxybutanoyl-CoA <=> Acetoacetyl-CoA. (S)-3-Hydroxybutanoyl-CoA + NAD+ <=> Acetoacetyl-CoA + NADH + H+ (R01975, EC 1.1.1.35). Catalysed by 3-hydroxyacyl-CoA dehydrogenase / enoyl-CoA hydratase / 3-hydroxybutyryl-CoA epimerase: SU5_02983; 3-hydroxyacyl-CoA dehydrogenase / enoyl-CoA hydratase / 3-hydroxybutyryl-CoA epimerase / enoyl-CoA isomerase: SU5_091.
28. Acetoacetyl-CoA <=> Acetyl-CoA. 2 Acetyl-CoA <=> CoA + Acetoacetyl-CoA (R00238, EC 2.3.1.16, 2.3.1.9). Catalysed by acetyl-CoA C-acetyltransferase: SU5_03509; acetyl-CoA acyltransferase: SU5_02984, SU5_090.

Fatty acid biosynthesis, initiation (module M00082, complete in this genome)
1. Acetyl-CoA => Malonyl-CoA. ATP + Acetyl-CoA + HCO3- <=> ADP + Orthophosphate + Malonyl-CoA (R00742, EC 6.4.1.2). Catalysed by acetyl-CoA carboxylase, biotin carboxylase subunit: SU5_03864; acetyl-CoA carboxylase carboxyl transferase subunit alpha: SU5_0881; acetyl-CoA carboxylase carboxyl transferase subunit beta: SU5_02961; acetyl-CoA carboxylase biotin carboxyl carrier protein: SU5_03863.
2. Malonyl-CoA => Malonyl-[acyl-carrier protein]. Malonyl-CoA + Acyl-carrier protein <=> CoA + Malonyl-[acyl-carrier protein] (R01626, EC 2.3.1.39). Catalysed by [acyl-carrier-protein] S-malonyltransferase: SU5_01820.
3. From the substrate of step 1: Acetyl-CoA => Acetyl-[acyl-carrier protein]. Reaction R01624. No gene is listed for this step.
4. Acetyl-[acyl-carrier protein] + Malonyl-[acyl-carrier protein] => Acetoacetyl-[acp]. Reaction R04355 (SU5_02973, SU5_01823), as in step 1 of module M00083.
* Alternative to steps 3-4: Acetyl-CoA + Malonyl-[acyl-carrier protein] => Acetoacetyl-[acp]. Acetyl-CoA + Malonyl-[acyl-carrier protein] <=> Acetoacetyl-[acp] + CoA + CO2 (R10707, EC 2.3.1.180). Catalysed by 3-oxoacyl-[acyl-carrier-protein] synthase III: SU5_01819.

Further reactions
* Hexadecanoic acid => Palmitoyl-CoA. ATP + Hexadecanoic acid + CoA <=> AMP + Palmitoyl-CoA + Diphosphate (R01280, EC 6.2.1.3). Catalysed by long-chain-fatty-acid---CoA ligase: SU5_02421.
* Hexadecanoyl-[acp] => 3-Oxostearoyl-[acp]. Hexadecanoyl-[acp] + Malonyl-[acyl-carrier protein] <=> 3-Oxostearoyl-[acp] + Acyl-carrier protein + CO2 (R07762, EC 2.3.1.179, 2.3.1.41). Catalysed by 3-oxoacyl-[acyl-carrier-protein] synthase I: SU5_02973; 3-oxoacyl-[acyl-carrier-protein] synthase II: SU5_01823.
* 3-Oxostearoyl-[acp] => (3R)-3-Hydroxyoctadecanoyl-[acyl-carrier protein]. 3-Oxostearoyl-[acp] + NADPH + H+ <=> (3R)-3-Hydroxyoctadecanoyl-[acyl-carrier protein] + NADP+ (R07763, EC 1.1.1.100). Catalysed by 3-oxoacyl-[acyl-carrier protein] reductase: SU5_01821, SU5_03525.
* (3R)-3-Hydroxyoctadecanoyl-[acyl-carrier protein] => (2E)-Octadecenoyl-[acp]. (3R)-3-Hydroxyoctadecanoyl-[acyl-carrier protein] <=> (2E)-Octadecenoyl-[acp] + H2O (R07764, EC 2.3.1.-, 4.2.1.-). Catalysed by 3-hydroxyacyl-[acyl-carrier-protein] dehydratase: SU5_0876.
* (2E)-Octadecenoyl-[acp] => Octadecanoyl-[acyl-carrier protein]. (2E)-Octadecenoyl-[acp] + NADH + H+ <=> Octadecanoyl-[acyl-carrier protein] + NAD+ (R07765, EC 1.3.1.9). Catalysed by enoyl-[acyl-carrier protein] reductase I: SU5_02309.

Modules complete in this genome
* beta-Oxidation, acyl-CoA synthesis (M00086)
* Fatty acid biosynthesis, initiation (M00082)
* Fatty acid biosynthesis, elongation (M00083)
* beta-Oxidation (M00087)
